Pathway: Biosynthesis of cofactors - Streptococcus pasteurianus
KEGG pathway stb01240
Organism: Streptococcus pasteurianus (Prokaryotes > Bacteria > Bacilli > Streptococcus)
The steps and any description are KEGG's general ones. This genome's genes are matched to them by orthology.
Class: Pathway map

[Riboflavin biosynthesis, plants and bacteria, GTP => riboflavin/FMN/FAD (module M00125, complete in this genome)]
(1) GTP => 2,5-Diamino-6-(5-phospho-D-ribosylamino)pyrimidin-4(3H)-one. GTP + 4 H2O <=> Formate + 2,5-Diamino-6-(5-phospho-D-ribosylamino)pyrimidin-4(3H)-one + 2 Orthophosphate (R00425, EC 3.5.4.25). Catalysed by 3,4-dihydroxy 2-butanone 4-phosphate synthase / GTP cyclohydrolase II: ribA (SGPB_0569).
(2) 2,5-Diamino-6-(5-phospho-D-ribosylamino)pyrimidin-4(3H)-one => 5-Amino-6-(5'-phosphoribosylamino)uracil. 2,5-Diamino-6-(5-phospho-D-ribosylamino)pyrimidin-4(3H)-one + H2O <=> 5-Amino-6-(5'-phosphoribosylamino)uracil + Ammonia (R03459, EC 3.5.4.26). Catalysed by diaminohydroxyphosphoribosylaminopyrimidine deaminase / 5-amino-6-(5-phosphoribosylamino)uracil reductase: ribD (SGPB_0567).
(3) 5-Amino-6-(5'-phosphoribosylamino)uracil => 5-Amino-6-(5'-phospho-D-ribitylamino)uracil. 5-Amino-6-(5'-phospho-D-ribitylamino)uracil + NADP+ <=> 5-Amino-6-(5'-phosphoribosylamino)uracil + NADPH + H+ (R03458, EC 1.1.1.193). Catalysed by diaminohydroxyphosphoribosylaminopyrimidine deaminase / 5-amino-6-(5-phosphoribosylamino)uracil reductase: ribD.
(4) 5-Amino-6-(5'-phospho-D-ribitylamino)uracil => 5-Amino-6-(1-D-ribitylamino)uracil. 5-Amino-6-(5'-phospho-D-ribitylamino)uracil + H2O <=> 5-Amino-6-(1-D-ribitylamino)uracil + Orthophosphate (R07280, EC 3.1.3.104). Catalysed by 5-amino-6-(5-phospho-D-ribitylamino)uracil phosphatase: SGPB_0304.
(5) New starting compound: D-Ribulose 5-phosphate => L-3,4-Dihydroxybutan-2-one 4-phosphate. D-Ribulose 5-phosphate <=> L-3,4-Dihydroxybutan-2-one 4-phosphate + Formate (R07281, EC 4.1.99.12). Catalysed by 3,4-dihydroxy 2-butanone 4-phosphate synthase / GTP cyclohydrolase II: ribA.
(6) 5-Amino-6-(1-D-ribitylamino)uracil + L-3,4-Dihydroxybutan-2-one 4-phosphate => 6,7-Dimethyl-8-(D-ribityl)lumazine. 5-Amino-6-(1-D-ribitylamino)uracil + L-3,4-Dihydroxybutan-2-one 4-phosphate <=> 6,7-Dimethyl-8-(D-ribityl)lumazine + 2 H2O + Orthophosphate (R04457, EC 2.5.1.78). Catalysed by 6,7-dimethyl-8-ribityllumazine synthase: ribH (SGPB_0570).
(7) 6,7-Dimethyl-8-(D-ribityl)lumazine => Riboflavin. 2 6,7-Dimethyl-8-(D-ribityl)lumazine <=> Riboflavin + 5-Amino-6-(1-D-ribitylamino)uracil (R00066, EC 2.5.1.9). Catalysed by riboflavin synthase: ribE (SGPB_0568).
(8) Riboflavin => FMN. ATP + Riboflavin <=> ADP + FMN (R00549, EC 2.7.1.26). Catalysed by riboflavin kinase / FMN adenylyltransferase: ribF (SGPB_1019).
(9) FMN => FAD. ATP + FMN <=> Diphosphate + FAD (R00161, EC 2.7.7.2). Catalysed by riboflavin kinase / FMN adenylyltransferase: ribF.

[Pyrimidine ribonucleotide biosynthesis, UMP => UDP/UTP,CDP/CTP (module M00052, complete in this genome)]
(1) UMP <=> UDP. ATP + UMP <=> ADP + UDP (R00158, EC 2.7.4.22). Catalysed by uridylate kinase: pyrH (SGPB_1512).
(2) UDP <=> UTP. ATP + UDP <=> ADP + UTP (R00156, EC 2.7.4.6). Catalysed by nucleoside-diphosphate kinase: ndk (SGPB_1343).
(3) UTP => CTP. ATP + UTP + Ammonia <=> ADP + Orthophosphate + CTP (R00571, EC 6.3.4.2). Catalysed by CTP synthase: pyrG (SGPB_0246). Alternatively: ATP + UTP + L-Glutamine + H2O <=> ADP + Orthophosphate + CTP + L-Glutamate (R00573, EC 6.3.4.2). Catalysed by CTP synthase: pyrG.
(4) CTP <=> CDP. ATP + CDP <=> ADP + CTP (R00570, EC 2.7.4.6). Catalysed by nucleoside-diphosphate kinase: ndk.

[Coenzyme A biosynthesis, pantothenate => CoA (module M00120, complete in this genome)]
(1) Pantothenate => D-4'-Phosphopantothenate. ATP + Pantothenate <=> ADP + D-4'-Phosphopantothenate (R03018, EC 2.7.1.33). Catalysed by type I pantothenate kinase: coaA (SGPB_0998).
(2) D-4'-Phosphopantothenate => (R)-4'-Phosphopantothenoyl-L-cysteine. CTP + D-4'-Phosphopantothenate + L-Cysteine <=> CMP + Diphosphate + (R)-4'-Phosphopantothenoyl-L-cysteine (R04231, EC 6.3.2.5). Catalysed by phosphopantothenate---cysteine ligase (CTP): coaB (SGPB_0979).
(3) (R)-4'-Phosphopantothenoyl-L-cysteine => Pantetheine 4'-phosphate. (R)-4'-Phosphopantothenoyl-L-cysteine <=> Pantetheine 4'-phosphate + CO2 (R03269, EC 4.1.1.36). Catalysed by phosphopantothenoylcysteine decarboxylase: coaC (SGPB_0980).
(4) Pantetheine 4'-phosphate => Dephospho-CoA. ATP + Pantetheine 4'-phosphate <=> Diphosphate + Dephospho-CoA (R03035, EC 2.7.7.3). Catalysed by pantetheine-phosphate adenylyltransferase: coaD (SGPB_0439).
(5) Dephospho-CoA => CoA. ATP + Dephospho-CoA <=> ADP + CoA (R00130, EC 2.7.1.24). Catalysed by dephospho-CoA kinase: coaE (SGPB_1500).

[Adenine ribonucleotide biosynthesis, IMP => ADP,ATP (module M00049, complete in this genome)]
(1) IMP => N6-(1,2-Dicarboxyethyl)-AMP. GTP + IMP + L-Aspartate <=> GDP + Orthophosphate + N6-(1,2-Dicarboxyethyl)-AMP (R01135, EC 6.3.4.4). Catalysed by adenylosuccinate synthase: purA (SGPB_1921).
(2) N6-(1,2-Dicarboxyethyl)-AMP => AMP. N6-(1,2-Dicarboxyethyl)-AMP <=> Fumarate + AMP (R01083, EC 4.3.2.2). Catalysed by adenylosuccinate lyase: purB (SGPB_0038).
(3) AMP => ADP. ATP + AMP <=> 2 ADP (R00127, EC 2.7.4.3). Catalysed by adenylate kinase: adk (SGPB_0069).
(4) ADP => ATP. ATP + NDP <=> ADP + Nucleoside triphosphate (R00331, EC 2.7.4.6). Catalysed by nucleoside-diphosphate kinase: ndk.

[C1-unit interconversion, prokaryotes (module M00140, complete in this genome)]
(1) Tetrahydrofolate => 5,10-Methylenetetrahydrofolate. 5,10-Methylenetetrahydrofolate + Glycine + H2O <=> Tetrahydrofolate + L-Serine (R00945, EC 2.1.2.1). Catalysed by glycine hydroxymethyltransferase: glyA (SGPB_0900).
(2) 5,10-Methylenetetrahydrofolate <=> 5,10-Methenyltetrahydrofolate. 5,10-Methylenetetrahydrofolate + NADP+ <=> 5,10-Methenyltetrahydrofolate + NADPH (R01220, EC 1.5.1.5). Catalysed by methylenetetrahydrofolate dehydrogenase (NADP+) / methenyltetrahydrofolate cyclohydrolase: folD (SGPB_0494).
(3) 5,10-Methenyltetrahydrofolate <=> 10-Formyltetrahydrofolate. 5,10-Methenyltetrahydrofolate + H2O <=> 10-Formyltetrahydrofolate + H+ (R01655, EC 3.5.4.9). Catalysed by methylenetetrahydrofolate dehydrogenase (NADP+) / methenyltetrahydrofolate cyclohydrolase: folD.
(4) 10-Formyltetrahydrofolate => Tetrahydrofolate. Tetrahydrofolate + Formate + ATP <=> ADP + Orthophosphate + 10-Formyltetrahydrofolate (R00943, EC 6.3.4.3). Catalysed by formate--tetrahydrofolate ligase: fhs (SGPB_0976).

[De novo pyrimidine biosynthesis, glutamine (+ PRPP) => UMP (module M00051, partly present)]
(1) L-Glutamine => Carbamoyl phosphate. 2 ATP + L-Glutamine + HCO3- + H2O <=> 2 ADP + Orthophosphate + L-Glutamate + Carbamoyl phosphate (R00575, EC 6.3.5.5). Catalysed by carbamoyl-phosphate synthase large subunit: carB (SGPB_1255); carbamoyl-phosphate synthase small subunit: carA (SGPB_1256).
(2) Carbamoyl phosphate => N-Carbamoyl-L-aspartate. Carbamoyl phosphate + L-Aspartate <=> Orthophosphate + N-Carbamoyl-L-aspartate (R01397, EC 2.1.3.2). Catalysed by aspartate carbamoyltransferase catalytic subunit: pyrB (SGPB_1257).
(3) N-Carbamoyl-L-aspartate => (S)-Dihydroorotate. (S)-Dihydroorotate + H2O <=> N-Carbamoyl-L-aspartate (R01993, EC 3.5.2.3). Catalysed by dihydroorotase: pyrC (SGPB_0840).
(4) (S)-Dihydroorotate => Orotate. (S)-Dihydroorotate + Fumarate <=> Orotate + Succinate (R01867, EC 1.3.98.1). Catalysed by dihydroorotate dehydrogenase (fumarate): pyrD.1 (SGPB_0508). Alternatively: (S)-Dihydroorotate + NAD+ <=> Orotate + H+ + NADH (R01869, EC 1.3.1.14). Catalysed by dihydroorotate dehydrogenase electron transfer subunit: pyrK (SGPB_0832); dihydroorotate dehydrogenase (NAD+) catalytic subunit: pyrD.2 (SGPB_0833).
(5) Orotate + 5-Phospho-alpha-D-ribose 1-diphosphate => Orotidine 5'-phosphate. Orotidine 5'-phosphate + Diphosphate <=> Orotate + 5-Phospho-alpha-D-ribose 1-diphosphate (R01870, EC 2.4.2.10). Catalysed by orotate phosphoribosyltransferase: pyrE (SGPB_0836).
(6) Orotidine 5'-phosphate => UMP. Orotidine 5'-phosphate <=> UMP + CO2 (R00965, EC 4.1.1.23). Catalysed by orotidine-5'-phosphate decarboxylase: pyrF (SGPB_0834).

[Tetrahydrofolate biosynthesis, mediated by ribA and trpF, GTP => THF (module M00840, partly present)]
(1) GTP => 2,5-Diamino-6-(5-phospho-D-ribosylamino)pyrimidin-4(3H)-one. Reaction R00425 (ribA), as in step 1 of module M00125.
(2) 2,5-Diamino-6-(5-phospho-D-ribosylamino)pyrimidin-4(3H)-one => Dihydroneopterin phosphate. Reaction R11072. No gene is listed for this step.
(3) Dihydroneopterin phosphate => 7,8-Dihydroneopterin. Reaction R04621. No gene is listed for this step.
(4) 7,8-Dihydroneopterin => 6-(Hydroxymethyl)-7,8-dihydropterin. 7,8-Dihydroneopterin <=> Glycolaldehyde + 6-(Hydroxymethyl)-7,8-dihydropterin (R03504, EC 4.1.2.25). Catalysed by 7,8-dihydroneopterin aldolase/epimerase/oxygenase: folB (SGPB_1084).
(5) 6-(Hydroxymethyl)-7,8-dihydropterin => 6-Hydroxymethyl-7,8-dihydropterin diphosphate. ATP + 6-(Hydroxymethyl)-7,8-dihydropterin <=> AMP + 6-Hydroxymethyl-7,8-dihydropterin diphosphate (R03503, EC 2.7.6.3). Catalysed by 2-amino-4-hydroxy-6-hydroxymethyldihydropteridine diphosphokinase: folK (SGPB_1083).
(6) From the product of step 4: 6-(Hydroxymethyl)-7,8-dihydropterin => Dihydropteroate. 6-(Hydroxymethyl)-7,8-dihydropterin + 4-Aminobenzoate <=> Dihydropteroate + H2O (R03066, EC 2.5.1.15). Catalysed by dihydropteroate synthase: folP (SGPB_1085).
(7) From the product of step 5: 6-Hydroxymethyl-7,8-dihydropterin diphosphate => Dihydropteroate. 6-Hydroxymethyl-7,8-dihydropterin diphosphate + 4-Aminobenzoate <=> Diphosphate + Dihydropteroate (R03067, EC 2.5.1.15). Catalysed by dihydropteroate synthase: folP.
(8) Dihydropteroate => Dihydrofolate. ATP + Dihydropteroate + L-Glutamate <=> ADP + Orthophosphate + Dihydrofolate (R02237, EC 6.3.2.12, 6.3.2.17). Catalysed by dihydrofolate synthase / folylpolyglutamate synthase: folC (SGPB_1087), fpgs (SGPB_1271).
(9) Dihydrofolate <=> Tetrahydrofolate. Tetrahydrofolate + NAD+ <=> Dihydrofolate + NADH + H+ (R00936, EC 1.5.1.3). Catalysed by dihydrofolate reductase: folA (SGPB_1167). Alternatively: Tetrahydrofolate + NADP+ <=> Dihydrofolate + NADPH + H+ (R00939, EC 1.5.1.3). Catalysed by dihydrofolate reductase: folA.

[Pimeloyl-ACP biosynthesis, BioC-BioH pathway, malonyl-ACP => pimeloyl-ACP (module M00572, partly present)]
(1) Malonyl-[acyl-carrier protein] => Malonyl-[acp] methyl ester. Reaction R09543. No gene is listed for this step.
(2) Malonyl-[acp] methyl ester => 3-Ketoglutaryl-[acp] methyl ester. Malonyl-[acp] methyl ester + Malonyl-[acyl-carrier protein] <=> 3-Ketoglutaryl-[acp] methyl ester + CO2 + Acyl-carrier protein (R10115, EC 2.3.1.179). Catalysed by 3-oxoacyl-[acyl-carrier-protein] synthase II: fabF (SGPB_0293).
(3) 3-Ketoglutaryl-[acp] methyl ester => 3-Hydroxyglutaryl-[acp] methyl ester. 3-Ketoglutaryl-[acp] methyl ester + NADPH + H+ <=> 3-Hydroxyglutaryl-[acp] methyl ester + NADP+ (R10116, EC 1.1.1.100). Catalysed by 3-oxoacyl-[acyl-carrier protein] reductase: fabG.1 (SGPB_0292), fabG.2 (SGPB_1540).
(4) 3-Hydroxyglutaryl-[acp] methyl ester => Enoylglutaryl-[acp] methyl ester. 3-Hydroxyglutaryl-[acp] methyl ester <=> Enoylglutaryl-[acp] methyl ester + H2O (R10117, EC 4.2.1.59). Catalysed by 3-hydroxyacyl-[acyl-carrier-protein] dehydratase: fabZ (SGPB_0295).
(5) Enoylglutaryl-[acp] methyl ester => Glutaryl-[acp] methyl ester. Reaction R10118. No gene is listed for this step.
(6) Glutaryl-[acp] methyl ester => 3-Ketopimeloyl-[acp] methyl ester. Glutaryl-[acp] methyl ester + Malonyl-[acyl-carrier protein] <=> 3-Ketopimeloyl-[acp] methyl ester + CO2 + Acyl-carrier protein (R10119, EC 2.3.1.179). Catalysed by 3-oxoacyl-[acyl-carrier-protein] synthase II: fabF.
(7) 3-Ketopimeloyl-[acp] methyl ester => 3-Hydroxypimeloyl-[acp] methyl ester. 3-Ketopimeloyl-[acp] methyl ester + NADPH + H+ <=> 3-Hydroxypimeloyl-[acp] methyl ester + NADP+ (R10120, EC 1.1.1.100). Catalysed by 3-oxoacyl-[acyl-carrier protein] reductase: fabG.1, fabG.2.
(8) 3-Hydroxypimeloyl-[acp] methyl ester => Enoylpimeloyl-[acp] methyl ester. 3-Hydroxypimeloyl-[acp] methyl ester <=> Enoylpimeloyl-[acp] methyl ester + H2O (R10121, EC 4.2.1.59). Catalysed by 3-hydroxyacyl-[acyl-carrier-protein] dehydratase: fabZ.
(9) Enoylpimeloyl-[acp] methyl ester => Pimeloyl-[acyl-carrier protein] methyl ester. Reaction R10122. No gene is listed for this step.
(10) Pimeloyl-[acyl-carrier protein] methyl ester => Pimeloyl-[acyl-carrier protein]. Reaction R09725. No gene is listed for this step.

[NAD biosynthesis, aspartate => quinolinate => NAD (module M00115, partly present)]
(1) L-Aspartate => Iminoaspartate. L-Aspartate + Oxygen <=> Iminoaspartate + Hydrogen peroxide (R00481, EC 1.4.3.16). Catalysed by L-aspartate oxidase: nadB (SGPB_1768).
(2) Iminoaspartate => Quinolinate. Quinolinate + 2 H2O + Orthophosphate <=> Iminoaspartate + Glycerone phosphate (R04292, EC 2.5.1.72). Catalysed by quinolinate synthase: nadA (SGPB_1769).
(3) Quinolinate => Nicotinate D-ribonucleotide. Nicotinate D-ribonucleotide + Diphosphate + CO2 <=> Quinolinate + 5-Phospho-alpha-D-ribose 1-diphosphate (R03348, EC 2.4.2.19). Catalysed by nicotinate-nucleotide pyrophosphorylase (carboxylating): nadC (SGPB_1767).
(4) Nicotinate D-ribonucleotide => Deamino-NAD+. ATP + Nicotinate D-ribonucleotide <=> Diphosphate + Deamino-NAD+ (R03005, EC 2.7.7.18). Catalysed by nicotinate-nucleotide adenylyltransferase: nadD (SGPB_1694).
(5) Deamino-NAD+ => NAD+. Reaction R00189 or R00257. No gene is listed for this step.

[Further reactions]
  L-Glutamate => L-Glutamyl-tRNA(Glu). tRNA(Glu) + L-Glutamate + ATP <=> L-Glutamyl-tRNA(Glu) + Diphosphate + AMP (R05578, EC 6.1.1.24). Catalysed by nondiscriminating glutamyl-tRNA synthetase: gltX (SGPB_1874).
  Adenylyl-[sulfur-carrier protein] => Thiocarboxy-[sulfur-carrier protein]. [Enzyme]-S-sulfanylcysteine + Adenylyl-[sulfur-carrier protein] + Reduced acceptor <=> AMP + Thiocarboxy-[sulfur-carrier protein] + [Enzyme]-cysteine + Acceptor (R07461, EC 2.8.1.4). Catalysed by tRNA uracil 4-sulfurtransferase: thiI (SGPB_1268).
  4-Amino-2-methyl-5-(phosphooxymethyl)pyrimidine => 4-Amino-5-hydroxymethyl-2-methylpyrimidine diphosphate. ATP + 4-Amino-2-methyl-5-(phosphooxymethyl)pyrimidine <=> ADP + 4-Amino-5-hydroxymethyl-2-methylpyrimidine diphosphate (R04509, EC 2.7.4.7). Catalysed by hydroxymethylpyrimidine/phosphomethylpyrimidine kinase: thiD.2 (SGPB_1038).
  4-Amino-5-hydroxymethyl-2-methylpyrimidine diphosphate + 2-(2-Carboxy-4-methylthiazol-5-yl)ethyl phosphate => Thiamin monophosphate. 4-Amino-5-hydroxymethyl-2-methylpyrimidine diphosphate + 2-(2-Carboxy-4-methylthiazol-5-yl)ethyl phosphate <=> Thiamin monophosphate + Diphosphate + CO2 (R10712, EC 2.5.1.3). Catalysed by thiamine-phosphate pyrophosphorylase: thiE (SGPB_1036).
  D-Fructose 6-phosphate => D-Mannose 6-phosphate. D-Mannose 6-phosphate <=> D-Fructose 6-phosphate (R00772, EC 5.3.1.8). Catalysed by mannose-6-phosphate isomerase: manA (SGPB_0148).
  D-Glucose 1-phosphate => UDP-glucose. UTP + D-Glucose 1-phosphate <=> Diphosphate + UDP-glucose (R00289, EC 2.7.7.9). Catalysed by UTP--glucose-1-phosphate uridylyltransferase: galU (SGPB_1885).
  UDP-glucose => UDP-glucuronate. UDP-glucose + H2O + 2 NAD+ <=> UDP-glucuronate + 2 NADH + 2 H+ (R00286, EC 1.1.1.22). Catalysed by UDPglucose 6-dehydrogenase: cpsO (SGPB_0823).
  beta-D-Glucuronoside => D-Glucuronate. H2O + beta-D-Glucuronoside <=> D-Glucuronate + Alcohol (R01478, EC 3.2.1.31). Catalysed by beta-glucuronidase: uidA (SGPB_0962).
  2-Oxo-3-hydroxy-4-phosphobutanoate <=> O-Phospho-4-hydroxy-L-threonine. O-Phospho-4-hydroxy-L-threonine + 2-Oxoglutarate <=> 2-Oxo-3-hydroxy-4-phosphobutanoate + L-Glutamate (R05085, EC 2.6.1.52). Catalysed by phosphoserine aminotransferase: serC (SGPB_1556).
  2-Dehydropantoate => (R)-Pantoate. (R)-Pantoate + NADP+ <=> 2-Dehydropantoate + NADPH + H+ (R02472, EC 1.1.1.169). Catalysed by 2-dehydropantoate 2-reductase: panE (SGPB_0217).
  Thiamine => Thiamin diphosphate. ATP + Thiamine <=> AMP + Thiamin diphosphate (R00619, EC 2.7.6.2). Catalysed by thiamine pyrophosphokinase: thiN (SGPB_1830).
  7,8-Diaminononanoate => Dethiobiotin. ATP + 7,8-Diaminononanoate + CO2 <=> ADP + Orthophosphate + Dethiobiotin (R03182, EC 6.3.3.3). Catalysed by dethiobiotin synthetase: bioD (SGPB_1744).
  Dethiobiotin => Biotin. Dethiobiotin + Sulfur donor + 2 S-Adenosyl-L-methionine + 2 e- + 2 H+ <=> Biotin + 2 L-Methionine + 2 5'-Deoxyadenosine (R01078, EC 2.8.1.6). Catalysed by biotin synthase: bioB (SGPB_1745).
  L-Valine <=> 3-Methyl-2-oxobutanoic acid. L-Valine + 2-Oxoglutarate <=> 3-Methyl-2-oxobutanoic acid + L-Glutamate (R01214, EC 2.6.1.42). Catalysed by branched-chain amino acid aminotransferase: ilvE (SGPB_0844).
  8-Amino-7-(carboxyamino)nonanoate => Dethiobiotin. 8-Amino-7-(carboxyamino)nonanoate + ATP <=> Dethiobiotin + ADP + Orthophosphate (R12934, EC 6.3.3.3). Catalysed by dethiobiotin synthetase: bioD.
  Phylloquinone => Phylloquinol. Phylloquinone + NADH + H+ <=> Phylloquinol + NAD+ (R03816, EC 1.6.5.2). Catalysed by NAD(P)H dehydrogenase (quinone): SGPB_1687.
  GTP => 7,8-Dihydroneopterin 3'-triphosphate. GTP + H2O <=> 7,8-Dihydroneopterin 3'-triphosphate + Formate (R00424, EC 3.5.4.16). Catalysed by GTP cyclohydrolase IA: folE (SGPB_1086).
  7,8-Dihydroneopterin 3'-triphosphate => 6-Pyruvoyltetrahydropterin. 7,8-Dihydroneopterin 3'-triphosphate <=> 6-Pyruvoyltetrahydropterin + Triphosphate (R04286, EC 4.2.3.12). Catalysed by 6-pyruvoyltetrahydropterin/6-carboxytetrahydropterin synthase: queD (SGPB_1202).
  4-Methyl-5-(2-phosphooxyethyl)thiazole + 4-Amino-5-hydroxymethyl-2-methylpyrimidine diphosphate => Thiamin monophosphate. 4-Amino-5-hydroxymethyl-2-methylpyrimidine diphosphate + 4-Methyl-5-(2-phosphooxyethyl)thiazole <=> Diphosphate + Thiamin monophosphate (R03223, EC 2.5.1.3). Catalysed by thiamine-phosphate pyrophosphorylase: thiE.
  Menaquinone => Menaquinol. Menaquinone + H+ + NADH <=> Menaquinol + NAD+ (R02964, EC 1.6.5.2). Catalysed by NAD(P)H dehydrogenase (quinone): SGPB_1687.
  NAD+ => NADP+. ATP + NAD+ <=> ADP + NADP+ (R00104, EC 2.7.1.23). Catalysed by NAD+ kinase: SGPB_0877.
  Dihydrofolate <=> Folate. Dihydrofolate + NAD+ <=> Folate + NADH + H+ (R02235, EC 1.5.1.3). Catalysed by dihydrofolate reductase: folA.
  Folate => Tetrahydrofolate. Tetrahydrofolate + 2 NAD+ <=> Folate + 2 NADH + 2 H+ (R00937, EC 1.5.1.3). Catalysed by dihydrofolate reductase: folA.
  Tetrahydrofolate <=> THF-L-glutamate. ATP + Tetrahydrofolate + L-Glutamate <=> ADP + Orthophosphate + THF-L-glutamate (R00942, EC 6.3.2.17). Catalysed by dihydrofolate synthase / folylpolyglutamate synthase: folC, fpgs.
  Folate => Tetrahydrofolate. Tetrahydrofolate + 2 NADP+ <=> Folate + 2 NADPH + 2 H+ (R00940, EC 1.5.1.3). Catalysed by dihydrofolate reductase: folA.
  Dihydrofolate <=> Folate. Dihydrofolate + NADP+ <=> Folate + NADPH + H+ (R02236, EC 1.5.1.3). Catalysed by dihydrofolate reductase: folA.
  Thiamine => 5-(2-Hydroxyethyl)-4-methylthiazole + 4-Amino-5-hydroxymethyl-2-methylpyrimidine. Thiamine + H2O <=> 4-Amino-5-hydroxymethyl-2-methylpyrimidine + 5-(2-Hydroxyethyl)-4-methylthiazole + H+ (R02133, EC 3.5.99.2). Catalysed by thiaminase (transcriptional activator TenA): tenA (SGPB_1039).
  4-Amino-5-hydroxymethyl-2-methylpyrimidine => 4-Amino-2-methyl-5-(phosphooxymethyl)pyrimidine. ATP + 4-Amino-5-hydroxymethyl-2-methylpyrimidine <=> ADP + 4-Amino-2-methyl-5-(phosphooxymethyl)pyrimidine (R03471, EC 2.7.1.49). Catalysed by hydroxymethylpyrimidine/phosphomethylpyrimidine kinase: thiD.2.
  5-(2-Hydroxyethyl)-4-methylthiazole => 4-Methyl-5-(2-phosphooxyethyl)thiazole. ATP + 5-(2-Hydroxyethyl)-4-methylthiazole <=> ADP + 4-Methyl-5-(2-phosphooxyethyl)thiazole (R04448, EC 2.7.1.50). Catalysed by hydroxyethylthiazole kinase: thiM (SGPB_1037).
  Enzyme N6-(dihydrolipoyl)lysine <=> Enzyme N6-(lipoyl)lysine. Enzyme N6-(dihydrolipoyl)lysine + NAD+ <=> Enzyme N6-(lipoyl)lysine + NADH + H+ (R07618, EC 1.8.1.4). Catalysed by dihydrolipoyl dehydrogenase: pdhD (SGPB_0744).
  Pyridoxal <=> Pyridoxal phosphate. ATP + Pyridoxal <=> ADP + Pyridoxal phosphate (R00174, EC 2.7.1.35). Catalysed by pyridoxine kinase: thiD.1 (SGPB_0240), pdxK (SGPB_0967).
  L-Methionine => S-Adenosyl-L-methionine. Orthophosphate + Diphosphate + S-Adenosyl-L-methionine <=> ATP + L-Methionine + H2O (R00177, EC 2.5.1.6). Catalysed by S-adenosylmethionine synthetase: metK (SGPB_0638).
  Nicotinate => Nicotinate D-ribonucleotide. Nicotinate D-ribonucleotide + Diphosphate + ADP + Orthophosphate <=> Nicotinate + 5-Phospho-alpha-D-ribose 1-diphosphate + ATP + H2O + H+ (R01724, EC 6.3.4.21). Catalysed by nicotinate phosphoribosyltransferase: pncB (SGPB_0376).
  Pyridoxine <=> Pyridoxine phosphate. ATP + Pyridoxine <=> ADP + Pyridoxine phosphate (R01909, EC 2.7.1.35). Catalysed by pyridoxine kinase: thiD.1, pdxK.
  L-Cysteine => [Enzyme]-S-sulfanylcysteine. [Enzyme]-cysteine + L-Cysteine <=> [Enzyme]-S-sulfanylcysteine + L-Alanine (R07460, EC 2.8.1.7). Catalysed by cysteine desulfurase: iscS.1 (SGPB_0873), iscS.2 (SGPB_1269).
  Octanoic acid => [Lipoyl-carrier protein E2]-N6-octanoyl-L-lysine. ATP + Octanoic acid + Lipoyl-carrier protein E2 <=> [Lipoyl-carrier protein E2]-N6-octanoyl-L-lysine + AMP + Diphosphate (R12429, EC 6.3.1.20). Catalysed by lipoate---protein ligase: lplA (SGPB_0750).
  7,8-Dihydrobiopterin => Tetrahydrobiopterin. Tetrahydrobiopterin + NADP+ <=> 7,8-Dihydrobiopterin + NADPH + H+ (R11765, EC 1.5.1.3). Catalysed by dihydrofolate reductase: folA.
  THF-polyglutamate <=> THF-polyglutamate. ATP + THF-polyglutamate(n) + L-Glutamate <=> ADP + Orthophosphate + THF-polyglutamate(n+1) (R04241, EC 6.3.2.17). Catalysed by dihydrofolate synthase / folylpolyglutamate synthase: folC, fpgs.

[Modules complete in this genome]
  Riboflavin biosynthesis, plants and bacteria, GTP => riboflavin/FMN/FAD (M00125)
  Adenine ribonucleotide biosynthesis, IMP => ADP,ATP (M00049)
  Pyrimidine ribonucleotide biosynthesis, UMP => UDP/UTP,CDP/CTP (M00052)
  C1-unit interconversion, prokaryotes (M00140)
  Coenzyme A biosynthesis, pantothenate => CoA (M00120)
